Pathway: Fatty acid metabolism - Exiguobacterium sp. AT1b
KEGG pathway eat01212
Organism: Exiguobacterium sp. AT1b (Prokaryotes > Bacteria > Bacilli > Exiguobacterium)
Genes are placed on KEGG's reference pathway by orthology. The organism may not use every step.
Class: Pathway map

## Fatty acid biosynthesis, elongation (module M00083, complete in this genome)
(1) Acetyl-[acyl-carrier protein] + Malonyl-[acyl-carrier protein] => Acetoacetyl-[acp]. Acetyl-[acyl-carrier protein] + Malonyl-[acyl-carrier protein] <=> Acetoacetyl-[acp] + CO2 + Acyl-carrier protein (R04355, EC 2.3.1.179). Catalysed by 3-oxoacyl-[acyl-carrier-protein] synthase II: EAT1b_2732.
(2) Acetoacetyl-[acp] => (3R)-3-Hydroxybutanoyl-[acyl-carrier protein]. (3R)-3-Hydroxybutanoyl-[acyl-carrier protein] + NADP+ <=> Acetoacetyl-[acp] + NADPH + H+ (R04533, EC 1.1.1.100). Catalysed by 3-oxoacyl-[acyl-carrier protein] reductase: EAT1b_0434, EAT1b_0681, EAT1b_1301, EAT1b_2885.
(3) (3R)-3-Hydroxybutanoyl-[acyl-carrier protein] => But-2-enoyl-[acyl-carrier protein]. (3R)-3-Hydroxybutanoyl-[acyl-carrier protein] <=> But-2-enoyl-[acyl-carrier protein] + H2O (R04428, EC 4.2.1.59). Catalysed by 3-hydroxyacyl-[acyl-carrier-protein] dehydratase: EAT1b_1292.
(4) But-2-enoyl-[acyl-carrier protein] => Butyryl-[acp]. Butyryl-[acp] + NAD+ <=> But-2-enoyl-[acyl-carrier protein] + NADH + H+ (R04429, EC 1.3.1.9). Catalysed by enoyl-[acyl-carrier protein] reductase I: EAT1b_2757. Alternatively: Butyryl-[acp] + NADP+ <=> But-2-enoyl-[acyl-carrier protein] + NADPH + H+ (R04430, EC 1.3.1.10). Catalysed by enoyl-[acyl-carrier protein] reductase I: EAT1b_2757.
(5) Butyryl-[acp] + Malonyl-[acyl-carrier protein] => 3-Oxohexanoyl-[acp]. Butyryl-[acp] + Malonyl-[acyl-carrier protein] <=> 3-Oxohexanoyl-[acp] + CO2 + Acyl-carrier protein (R04952, EC 2.3.1.179). Catalysed by 3-oxoacyl-[acyl-carrier-protein] synthase II: EAT1b_2732.
(6) 3-Oxohexanoyl-[acp] => (3R)-3-Hydroxyhexanoyl-[acyl-carrier protein]. (3R)-3-Hydroxyhexanoyl-[acyl-carrier protein] + NADP+ <=> 3-Oxohexanoyl-[acp] + NADPH + H+ (R04953, EC 1.1.1.100). Catalysed by 3-oxoacyl-[acyl-carrier protein] reductase: EAT1b_0434, EAT1b_0681, EAT1b_1301, EAT1b_2885.
(7) (3R)-3-Hydroxyhexanoyl-[acyl-carrier protein] => trans-Hex-2-enoyl-[acp]. (3R)-3-Hydroxyhexanoyl-[acyl-carrier protein] <=> trans-Hex-2-enoyl-[acp] + H2O (R04954, EC 4.2.1.59). Catalysed by 3-hydroxyacyl-[acyl-carrier-protein] dehydratase: EAT1b_1292.
(8) trans-Hex-2-enoyl-[acp] => Hexanoyl-[acp]. Hexanoyl-[acp] + NAD+ <=> trans-Hex-2-enoyl-[acp] + NADH + H+ (R04955, EC 1.3.1.9). Catalysed by enoyl-[acyl-carrier protein] reductase I: EAT1b_2757. Alternatively: Hexanoyl-[acp] + NADP+ <=> trans-Hex-2-enoyl-[acp] + NADPH + H+ (R04956, EC 1.3.1.10). Catalysed by enoyl-[acyl-carrier protein] reductase I: EAT1b_2757.
(9) Hexanoyl-[acp] + Malonyl-[acyl-carrier protein] => 3-Oxooctanoyl-[acp]. Hexanoyl-[acp] + Malonyl-[acyl-carrier protein] <=> 3-Oxooctanoyl-[acp] + CO2 + Acyl-carrier protein (R04957, EC 2.3.1.179). Catalysed by 3-oxoacyl-[acyl-carrier-protein] synthase II: EAT1b_2732.
(10) 3-Oxooctanoyl-[acp] => (3R)-3-Hydroxyoctanoyl-[acyl-carrier protein]. (3R)-3-Hydroxyoctanoyl-[acyl-carrier protein] + NADP+ <=> 3-Oxooctanoyl-[acp] + NADPH + H+ (R04536, EC 1.1.1.100). Catalysed by 3-oxoacyl-[acyl-carrier protein] reductase: EAT1b_0434, EAT1b_0681, EAT1b_1301, EAT1b_2885.
(11) (3R)-3-Hydroxyoctanoyl-[acyl-carrier protein] => trans-Oct-2-enoyl-[acp]. (3R)-3-Hydroxyoctanoyl-[acyl-carrier protein] <=> trans-Oct-2-enoyl-[acp] + H2O (R04537, EC 4.2.1.59). Catalysed by 3-hydroxyacyl-[acyl-carrier-protein] dehydratase: EAT1b_1292.
(12) trans-Oct-2-enoyl-[acp] => Octanoyl-[acp]. Octanoyl-[acp] + NAD+ <=> trans-Oct-2-enoyl-[acp] + NADH + H+ (R04958, EC 1.3.1.9). Catalysed by enoyl-[acyl-carrier protein] reductase I: EAT1b_2757. Alternatively: Octanoyl-[acp] + NADP+ <=> trans-Oct-2-enoyl-[acp] + NADPH + H+ (R04959, EC 1.3.1.10). Catalysed by enoyl-[acyl-carrier protein] reductase I: EAT1b_2757.
(13) Octanoyl-[acp] + Malonyl-[acyl-carrier protein] => 3-Oxodecanoyl-[acp]. Octanoyl-[acp] + Malonyl-[acyl-carrier protein] <=> 3-Oxodecanoyl-[acp] + CO2 + Acyl-carrier protein (R04960, EC 2.3.1.179). Catalysed by 3-oxoacyl-[acyl-carrier-protein] synthase II: EAT1b_2732.
(14) 3-Oxodecanoyl-[acp] => (3R)-3-Hydroxydecanoyl-[acyl-carrier protein]. (3R)-3-Hydroxydecanoyl-[acyl-carrier protein] + NADP+ <=> 3-Oxodecanoyl-[acp] + NADPH (R04534, EC 1.1.1.100). Catalysed by 3-oxoacyl-[acyl-carrier protein] reductase: EAT1b_0434, EAT1b_0681, EAT1b_1301, EAT1b_2885.
(15) (3R)-3-Hydroxydecanoyl-[acyl-carrier protein] => trans-Dec-2-enoyl-[acp]. (3R)-3-Hydroxydecanoyl-[acyl-carrier protein] <=> trans-Dec-2-enoyl-[acp] + H2O (R04535, EC 4.2.1.59). Catalysed by 3-hydroxyacyl-[acyl-carrier-protein] dehydratase: EAT1b_1292.
(16) trans-Dec-2-enoyl-[acp] => Decanoyl-[acp]. Decanoyl-[acp] + NAD+ <=> trans-Dec-2-enoyl-[acp] + NADH + H+ (R04961, EC 1.3.1.9). Catalysed by enoyl-[acyl-carrier protein] reductase I: EAT1b_2757. Alternatively: Decanoyl-[acp] + NADP+ <=> trans-Dec-2-enoyl-[acp] + NADPH + H+ (R04962, EC 1.3.1.10). Catalysed by enoyl-[acyl-carrier protein] reductase I: EAT1b_2757.
(17) Decanoyl-[acp] + Malonyl-[acyl-carrier protein] => 3-Oxododecanoyl-[acp]. Decanoyl-[acp] + Malonyl-[acyl-carrier protein] <=> 3-Oxododecanoyl-[acp] + CO2 + Acyl-carrier protein (R04963, EC 2.3.1.179). Catalysed by 3-oxoacyl-[acyl-carrier-protein] synthase II: EAT1b_2732.
(18) 3-Oxododecanoyl-[acp] => (3R)-3-Hydroxydodecanoyl-[acyl-carrier protein]. (3R)-3-Hydroxydodecanoyl-[acyl-carrier protein] + NADP+ <=> 3-Oxododecanoyl-[acp] + NADPH + H+ (R04964, EC 1.1.1.100). Catalysed by 3-oxoacyl-[acyl-carrier protein] reductase: EAT1b_0434, EAT1b_0681, EAT1b_1301, EAT1b_2885.
(19) (3R)-3-Hydroxydodecanoyl-[acyl-carrier protein] => trans-Dodec-2-enoyl-[acp]. (3R)-3-Hydroxydodecanoyl-[acyl-carrier protein] <=> trans-Dodec-2-enoyl-[acp] + H2O (R04965, EC 4.2.1.59). Catalysed by 3-hydroxyacyl-[acyl-carrier-protein] dehydratase: EAT1b_1292.
(20) trans-Dodec-2-enoyl-[acp] => Dodecanoyl-[acyl-carrier protein]. Dodecanoyl-[acyl-carrier protein] + NAD+ <=> trans-Dodec-2-enoyl-[acp] + NADH + H+ (R04724, EC 1.3.1.9). Catalysed by enoyl-[acyl-carrier protein] reductase I: EAT1b_2757. Alternatively: Dodecanoyl-[acyl-carrier protein] + NADP+ <=> trans-Dodec-2-enoyl-[acp] + NADPH + H+ (R04725, EC 1.3.1.10). Catalysed by enoyl-[acyl-carrier protein] reductase I: EAT1b_2757.
(21) Dodecanoyl-[acyl-carrier protein] + Malonyl-[acyl-carrier protein] => 3-Oxotetradecanoyl-[acp]. Dodecanoyl-[acyl-carrier protein] + Malonyl-[acyl-carrier protein] <=> 3-Oxotetradecanoyl-[acp] + CO2 + Acyl-carrier protein (R04726, EC 2.3.1.179). Catalysed by 3-oxoacyl-[acyl-carrier-protein] synthase II: EAT1b_2732.
(22) 3-Oxotetradecanoyl-[acp] => (3R)-3-Hydroxytetradecanoyl-[acyl-carrier protein]. (3R)-3-Hydroxytetradecanoyl-[acyl-carrier protein] + NADP+ <=> 3-Oxotetradecanoyl-[acp] + NADPH + H+ (R04566, EC 1.1.1.100). Catalysed by 3-oxoacyl-[acyl-carrier protein] reductase: EAT1b_0434, EAT1b_0681, EAT1b_1301, EAT1b_2885.
(23) (3R)-3-Hydroxytetradecanoyl-[acyl-carrier protein] => trans-Tetradec-2-enoyl-[acp]. (3R)-3-Hydroxytetradecanoyl-[acyl-carrier protein] <=> trans-Tetradec-2-enoyl-[acp] + H2O (R04568, EC 4.2.1.59). Catalysed by 3-hydroxyacyl-[acyl-carrier-protein] dehydratase: EAT1b_1292.
(24) trans-Tetradec-2-enoyl-[acp] => Tetradecanoyl-[acp]. Tetradecanoyl-[acp] + NAD+ <=> trans-Tetradec-2-enoyl-[acp] + NADH + H+ (R04966, EC 1.3.1.9). Catalysed by enoyl-[acyl-carrier protein] reductase I: EAT1b_2757. Alternatively: Tetradecanoyl-[acp] + NADP+ <=> trans-Tetradec-2-enoyl-[acp] + NADPH + H+ (R04967, EC 1.3.1.10). Catalysed by enoyl-[acyl-carrier protein] reductase I: EAT1b_2757.
(25) Tetradecanoyl-[acp] + Malonyl-[acyl-carrier protein] => 3-Oxohexadecanoyl-[acp]. Tetradecanoyl-[acp] + Malonyl-[acyl-carrier protein] <=> 3-Oxohexadecanoyl-[acp] + CO2 + Acyl-carrier protein (R04968, EC 2.3.1.179). Catalysed by 3-oxoacyl-[acyl-carrier-protein] synthase II: EAT1b_2732.
(26) 3-Oxohexadecanoyl-[acp] => (3R)-3-Hydroxypalmitoyl-[acyl-carrier protein]. (3R)-3-Hydroxypalmitoyl-[acyl-carrier protein] + NADP+ <=> 3-Oxohexadecanoyl-[acp] + NADPH + H+ (R04543, EC 1.1.1.100). Catalysed by 3-oxoacyl-[acyl-carrier protein] reductase: EAT1b_0434, EAT1b_0681, EAT1b_1301, EAT1b_2885.
(27) (3R)-3-Hydroxypalmitoyl-[acyl-carrier protein] => trans-Hexadec-2-enoyl-[acp]. (3R)-3-Hydroxypalmitoyl-[acyl-carrier protein] <=> trans-Hexadec-2-enoyl-[acp] + H2O (R04544, EC 4.2.1.59). Catalysed by 3-hydroxyacyl-[acyl-carrier-protein] dehydratase: EAT1b_1292.
(28) trans-Hexadec-2-enoyl-[acp] => Hexadecanoyl-[acp]. Hexadecanoyl-[acp] + NAD+ <=> trans-Hexadec-2-enoyl-[acp] + NADH + H+ (R04969, EC 1.3.1.9). Catalysed by enoyl-[acyl-carrier protein] reductase I: EAT1b_2757. Alternatively: Hexadecanoyl-[acp] + NADP+ <=> trans-Hexadec-2-enoyl-[acp] + NADPH + H+ (R04970, EC 1.3.1.10). Catalysed by enoyl-[acyl-carrier protein] reductase I: EAT1b_2757.

## Fatty acid biosynthesis, initiation (module M00082, complete in this genome)
(1) Acetyl-CoA => Malonyl-CoA. ATP + Acetyl-CoA + HCO3- <=> ADP + Orthophosphate + Malonyl-CoA (R00742, EC 6.4.1.2). Catalysed by acetyl-CoA carboxylase, biotin carboxylase subunit: EAT1b_0524; acetyl-CoA carboxylase carboxyl transferase subunit alpha: EAT1b_0671; acetyl-CoA carboxylase carboxyl transferase subunit beta: EAT1b_0672; acetyl-CoA carboxylase biotin carboxyl carrier protein: EAT1b_0525.
(2) Malonyl-CoA => Malonyl-[acyl-carrier protein]. Malonyl-CoA + Acyl-carrier protein <=> CoA + Malonyl-[acyl-carrier protein] (R01626, EC 2.3.1.39). Catalysed by [acyl-carrier-protein] S-malonyltransferase: EAT1b_2884.
(3) From the substrate of step 1: Acetyl-CoA => Acetyl-[acyl-carrier protein]. Reaction R01624. No gene is listed for this step.
(4) Acetyl-[acyl-carrier protein] + Malonyl-[acyl-carrier protein] => Acetoacetyl-[acp]. Reaction R04355 (EAT1b_2732), as in step 1 of module M00083.
* Alternative to steps 3-4: Acetyl-CoA + Malonyl-[acyl-carrier protein] => Acetoacetyl-[acp]. Acetyl-CoA + Malonyl-[acyl-carrier protein] <=> Acetoacetyl-[acp] + CoA + CO2 (R10707, EC 2.3.1.180). Catalysed by 3-oxoacyl-[acyl-carrier-protein] synthase III: EAT1b_2731.

## Further reactions
* (S)-3-Hydroxyhexadecanoyl-CoA <=> 3-Oxopalmitoyl-CoA. (S)-3-Hydroxyhexadecanoyl-CoA + NAD+ <=> 3-Oxopalmitoyl-CoA + NADH + H+ (R04737, EC 1.1.1.35). Catalysed by 3-hydroxyacyl-CoA dehydrogenase: EAT1b_0817.
* 3-Oxopalmitoyl-CoA <=> Tetradecanoyl-CoA + Acetyl-CoA. Tetradecanoyl-CoA + Acetyl-CoA <=> CoA + 3-Oxopalmitoyl-CoA (R03991, EC 2.3.1.16). Catalysed by acetyl-CoA acyltransferase: EAT1b_0816.
* (S)-3-Hydroxytetradecanoyl-CoA <=> 3-Oxotetradecanoyl-CoA. (S)-3-Hydroxytetradecanoyl-CoA + NAD+ <=> 3-Oxotetradecanoyl-CoA + NADH (R04739, EC 1.1.1.35). Catalysed by 3-hydroxyacyl-CoA dehydrogenase: EAT1b_0817.
* 3-Oxotetradecanoyl-CoA <=> Lauroyl-CoA + Acetyl-CoA. Lauroyl-CoA + Acetyl-CoA <=> CoA + 3-Oxotetradecanoyl-CoA (R03858, EC 2.3.1.16). Catalysed by acetyl-CoA acyltransferase: EAT1b_0816.
* (S)-3-Hydroxydodecanoyl-CoA <=> 3-Oxododecanoyl-CoA. (S)-3-Hydroxydodecanoyl-CoA + NAD+ <=> 3-Oxododecanoyl-CoA + NADH + H+ (R04741, EC 1.1.1.35). Catalysed by 3-hydroxyacyl-CoA dehydrogenase: EAT1b_0817.
* 3-Oxododecanoyl-CoA <=> Decanoyl-CoA + Acetyl-CoA. Decanoyl-CoA + Acetyl-CoA <=> CoA + 3-Oxododecanoyl-CoA (R04742, EC 2.3.1.16). Catalysed by acetyl-CoA acyltransferase: EAT1b_0816.
* (S)-Hydroxydecanoyl-CoA <=> 3-Oxodecanoyl-CoA. (S)-Hydroxydecanoyl-CoA + NAD+ <=> 3-Oxodecanoyl-CoA + NADH + H+ (R04743, EC 1.1.1.35). Catalysed by 3-hydroxyacyl-CoA dehydrogenase: EAT1b_0817.
* 3-Oxodecanoyl-CoA <=> Octanoyl-CoA + Acetyl-CoA. Octanoyl-CoA + Acetyl-CoA <=> CoA + 3-Oxodecanoyl-CoA (R03778, EC 2.3.1.16). Catalysed by acetyl-CoA acyltransferase: EAT1b_0816.
* (S)-3-Hydroxyoctanoyl-CoA <=> 3-Oxooctanoyl-CoA. (S)-3-Hydroxyoctanoyl-CoA + NAD+ <=> 3-Oxooctanoyl-CoA + NADH + H+ (R04745, EC 1.1.1.35). Catalysed by 3-hydroxyacyl-CoA dehydrogenase: EAT1b_0817.
* 3-Oxooctanoyl-CoA <=> Hexanoyl-CoA + Acetyl-CoA. Hexanoyl-CoA + Acetyl-CoA <=> CoA + 3-Oxooctanoyl-CoA (R04747, EC 2.3.1.16). Catalysed by acetyl-CoA acyltransferase: EAT1b_0816.
* Hexanoyl-CoA => trans-Hex-2-enoyl-CoA. Hexanoyl-CoA + FAD <=> trans-Hex-2-enoyl-CoA + FADH2 (R04751, EC 1.3.8.1). Catalysed by butyryl-CoA dehydrogenase: EAT1b_0815.
* (S)-Hydroxyhexanoyl-CoA <=> 3-Oxohexanoyl-CoA. (S)-Hydroxyhexanoyl-CoA + NAD+ <=> 3-Oxohexanoyl-CoA + NADH + H+ (R04748, EC 1.1.1.35). Catalysed by 3-hydroxyacyl-CoA dehydrogenase: EAT1b_0817.
* 3-Oxohexanoyl-CoA <=> Butanoyl-CoA + Acetyl-CoA. Acetyl-CoA + Butanoyl-CoA <=> CoA + 3-Oxohexanoyl-CoA (R01177, EC 2.3.1.16). Catalysed by acetyl-CoA acyltransferase: EAT1b_0816.
* Butanoyl-CoA <=> Crotonoyl-CoA. Butanoyl-CoA + FAD <=> FADH2 + Crotonoyl-CoA (R01175, EC 1.3.8.1). Catalysed by butyryl-CoA dehydrogenase: EAT1b_0815.
* (S)-3-Hydroxybutanoyl-CoA <=> Acetoacetyl-CoA. (S)-3-Hydroxybutanoyl-CoA + NAD+ <=> Acetoacetyl-CoA + NADH + H+ (R01975, EC 1.1.1.35). Catalysed by 3-hydroxyacyl-CoA dehydrogenase: EAT1b_0817.
* Acetoacetyl-CoA <=> Acetyl-CoA. 2 Acetyl-CoA <=> CoA + Acetoacetyl-CoA (R00238, EC 2.3.1.16). Catalysed by acetyl-CoA acyltransferase: EAT1b_0816.
* Hexadecanoic acid => Palmitoyl-CoA. ATP + Hexadecanoic acid + CoA <=> AMP + Palmitoyl-CoA + Diphosphate (R01280, EC 6.2.1.3). Catalysed by long-chain-fatty-acid---CoA ligase: EAT1b_1763, EAT1b_2469, EAT1b_2611.
* Hexadecanoyl-[acp] => 3-Oxostearoyl-[acp]. Hexadecanoyl-[acp] + Malonyl-[acyl-carrier protein] <=> 3-Oxostearoyl-[acp] + Acyl-carrier protein + CO2 (R07762, EC 2.3.1.179). Catalysed by 3-oxoacyl-[acyl-carrier-protein] synthase II: EAT1b_2732.
* 3-Oxostearoyl-[acp] => (3R)-3-Hydroxyoctadecanoyl-[acyl-carrier protein]. 3-Oxostearoyl-[acp] + NADPH + H+ <=> (3R)-3-Hydroxyoctadecanoyl-[acyl-carrier protein] + NADP+ (R07763, EC 1.1.1.100). Catalysed by 3-oxoacyl-[acyl-carrier protein] reductase: EAT1b_0434, EAT1b_0681, EAT1b_1301, EAT1b_2885.
* (3R)-3-Hydroxyoctadecanoyl-[acyl-carrier protein] => (2E)-Octadecenoyl-[acp]. (3R)-3-Hydroxyoctadecanoyl-[acyl-carrier protein] <=> (2E)-Octadecenoyl-[acp] + H2O (R07764, EC 2.3.1.-, 4.2.1.-). Catalysed by 3-hydroxyacyl-[acyl-carrier-protein] dehydratase: EAT1b_1292.
* (2E)-Octadecenoyl-[acp] => Octadecanoyl-[acyl-carrier protein]. (2E)-Octadecenoyl-[acp] + NADH + H+ <=> Octadecanoyl-[acyl-carrier protein] + NAD+ (R07765, EC 1.3.1.9). Catalysed by enoyl-[acyl-carrier protein] reductase I: EAT1b_2757.

## Modules complete in this genome
* beta-Oxidation, acyl-CoA synthesis (M00086)
* Fatty acid biosynthesis, initiation (M00082)
* Fatty acid biosynthesis, elongation (M00083)

## Related pathways
* Citrate cycle (TCA cycle)
